A KEGG organism pathway
Organism: Actinosynnema mirum (Prokaryotes > Bacteria > Actinomycetota > Actinosynnema) (part 8 of 9)
The steps and any description are KEGG's general ones. This genome's genes are matched to them by orthology.

Further reactions:
- 2-Polyprenyl-6-methoxy-1,4-benzoquinone <=> 2-Polyprenyl-3-methyl-6-methoxy-1,4-benzoquinone. 2-Polyprenyl-6-methoxy-1,4-benzoquinone + S-Adenosyl-L-methionine <=> 2-Polyprenyl-3-methyl-6-methoxy-1,4-benzoquinone + S-Adenosyl-L-homocysteine (R08774). Catalysed by demethylmenaquinone methyltransferase / 2-methoxy-6-polyprenyl-1,4-benzoquinol methylase: Amir_6684.
- Links Ubiquinol and Ubiquinone. 2 Ubiquinol + Oxygen + 4 H+ <=> 2 Ubiquinone + 2 H2O + 4 H+ (R11325, EC 7.1.1.7). Catalysed by cytochrome bd ubiquinol oxidase subunit I: Amir_0092; cytochrome bd ubiquinol oxidase subunit II: Amir_0093.
- meso-2,6-Diaminoheptanedioate <=> UDP-N-acetylmuramoyl-L-alanyl-gamma-D-glutamyl-meso-2,6-diaminopimelate. ATP + UDP-N-acetylmuramoyl-L-alanyl-D-glutamate + meso-2,6-Diaminoheptanedioate <=> ADP + Orthophosphate + UDP-N-acetylmuramoyl-L-alanyl-gamma-D-glutamyl-meso-2,6-diaminopimelate (R02788, EC 6.3.2.13). Catalysed by UDP-N-acetylmuramoyl-L-alanyl-D-glutamate--2,6-diaminopimelate ligase: Amir_5771.
- UDP-N-acetylmuramoyl-L-alanyl-gamma-D-glutamyl-meso-2,6-diaminopimelate <=> UDP-N-acetylmuramoyl-L-alanyl-D-glutamyl-6-carboxy-L-lysyl-D-alanyl-D-alanine. ATP + UDP-N-acetylmuramoyl-L-alanyl-gamma-D-glutamyl-meso-2,6-diaminopimelate + D-Alanyl-D-alanine <=> ADP + Orthophosphate + UDP-N-acetylmuramoyl-L-alanyl-D-glutamyl-6-carboxy-L-lysyl-D-alanyl-D-alanine (R04617, EC 6.3.2.10). Catalysed by UDP-N-acetylmuramoyl-tripeptide--D-alanyl-D-alanine ligase: Amir_5770.
- UDP-N-acetylmuramoyl-L-alanyl-D-glutamyl-6-carboxy-L-lysyl-D-alanyl-D-alanine <=> Undecaprenyl-diphospho-N-acetylmuramoyl-L-alanyl-D-glutamyl-meso-2,6-diaminopimeloyl-D-alanyl-D-alanine. UDP-N-acetylmuramoyl-L-alanyl-D-glutamyl-6-carboxy-L-lysyl-D-alanyl-D-alanine + di-trans,poly-cis-Undecaprenyl phosphate <=> UMP + Undecaprenyl-diphospho-N-acetylmuramoyl-L-alanyl-D-glutamyl-meso-2,6-diaminopimeloyl-D-alanyl-D-alanine (R05630, EC 2.7.8.13). Catalysed by phospho-N-acetylmuramoyl-pentapeptide-transferase: Amir_5769.
- Undecaprenyl-diphospho-N-acetylmuramoyl-L-alanyl-D-glutamyl-meso-2,6-diaminopimeloyl-D-alanyl-D-alanine <=> Undecaprenyl-diphospho-N-acetylmuramoyl-(N-acetylglucosamine)-L-alanyl-D-glutamyl-meso-2,6-diaminopimeloyl-D-alanyl-D-alanine. Undecaprenyl-diphospho-N-acetylmuramoyl-L-alanyl-D-glutamyl-meso-2,6-diaminopimeloyl-D-alanyl-D-alanine + UDP-N-acetyl-alpha-D-glucosamine <=> Undecaprenyl-diphospho-N-acetylmuramoyl-(N-acetylglucosamine)-L-alanyl-D-glutamyl-meso-2,6-diaminopimeloyl-D-alanyl-D-alanine + UDP (R05032, EC 2.4.1.227). Catalysed by UDP-N-acetylglucosamine--N-acetylmuramyl-(pentapeptide) pyrophosphoryl-undecaprenol N-acetylglucosamine transferase: Amir_5763.
- Sucrose <=> D-Glucose + D-Fructose. Sucrose + H2O <=> D-Fructose + D-Glucose (R00801, EC 3.2.1.10, 3.2.1.20). Catalysed by oligo-1,6-glucosidase: Amir_3009; alpha-glucosidase: Amir_1134.
- alpha,alpha-Trehalose <=> D-Glucose. alpha,alpha-Trehalose + Orthophosphate <=> D-Glucose + beta-D-Glucose 1-phosphate (R02727, EC 2.4.1.64). Catalysed by alpha,alpha-trehalose phosphorylase: Amir_1809.
- UDP-glucose <=> alpha,alpha'-Trehalose 6-phosphate. UDP-glucose + alpha-D-Glucose 6-phosphate <=> UDP + alpha,alpha'-Trehalose 6-phosphate (R02737, EC 2.4.1.15). Catalysed by trehalose 6-phosphate synthase: Amir_0371.
- Cellulose <=> Cellobiose. Cellulose + H2O <=> Cellulose + Cellobiose (R02886, EC 3.2.1.91). Catalysed by cellulose 1,4-beta-cellobiosidase: Amir_2191.
- Cellobiose <=> D-Glucose. Cellobiose + H2O <=> 2 D-Glucose (R00306, EC 3.2.1.21). Catalysed by beta-glucosidase: Amir_2168, Amir_2978, Amir_4612, Amir_4872, Amir_4963; beta-glucosidase: Amir_0033, Amir_1683, Amir_1788.
- Cellulose <=> Cellodextrin. Cellulose + H2O <=> Cellulose + Cellodextrin (R11307, EC 3.2.1.4). Catalysed by endoglucanase: Amir_2166, Amir_2781, Amir_3215, Amir_3216, Amir_3335, Amir_4225, Amir_5339.
- Cellodextrin <=> Cellobiose. Cellodextrin + (n-2) H2O <=> (n-2) D-Glucose + Cellobiose (R02887, EC 3.2.1.21). Catalysed by beta-glucosidase: Amir_2168, Amir_2978, Amir_4612, Amir_4872, Amir_4963; beta-glucosidase: Amir_0033, Amir_1683, Amir_1788.
- Cellodextrin <=> Cellobiose (R11308, EC 3.2.1.4, 3.2.1.91). Catalysed by endoglucanase: Amir_2166, Amir_2781, Amir_3215, Amir_3216, Amir_3335, Amir_4225, Amir_5339; cellulose 1,4-beta-cellobiosidase: Amir_2191.
- beta-D-Glucoside <=> D-Glucose. beta-D-Glucoside + H2O <=> D-Glucose + ROH (R03527, EC 3.2.1.21). Catalysed by beta-glucosidase: Amir_2168, Amir_2978, Amir_4612, Amir_4872, Amir_4963; beta-glucosidase: Amir_0033, Amir_1683, Amir_1788.
- D-Glucarate <=> 5-Dehydro-4-deoxy-D-glucarate. D-Glucarate <=> 5-Dehydro-4-deoxy-D-glucarate + H2O (R02752, EC 4.2.1.40). Catalysed by glucarate dehydratase: Amir_1488.
- 5-Dehydro-4-deoxy-D-glucarate <=> 2,5-Dioxopentanoate. 5-Dehydro-4-deoxy-D-glucarate <=> 2,5-Dioxopentanoate + H2O + CO2 (R02279, EC 4.2.1.41). Catalysed by 5-dehydro-4-deoxyglucarate dehydratase: Amir_1487.
- D-Glucarate <=> 2-Dehydro-3-deoxy-D-glucarate. D-Glucarate <=> 2-Dehydro-3-deoxy-D-glucarate + H2O (R08056, EC 4.2.1.40). Catalysed by glucarate dehydratase: Amir_1488.
- L-Gulonate <=> D-Fructuronate. L-Gulonate + NAD+ <=> D-Fructuronate + NADH + H+ (R10848, EC 1.1.1.380). Catalysed by L-gulonate 5-dehydrogenase: Amir_4479.
- L-Xylulose <=> L-Xylulose 1-phosphate. ATP + L-Xylulose <=> ADP + L-Xylulose 1-phosphate (R01902, EC 2.7.1.5). Catalysed by rhamnulokinase: Amir_3047.
- L-Arabinose <=> L-Ribulose (R01761, EC 5.3.1.4). Catalysed by L-arabinose isomerase: Amir_1863.
- O-Succinyl-L-homoserine <=> 2-Oxobutanoate. O-Succinyl-L-homoserine + H2O <=> 2-Oxobutanoate + Succinate + Ammonia (R00999, EC 2.5.1.48). Catalysed by cystathionine gamma-synthase: Amir_0702.
- O-Succinyl-L-homoserine <=> L-Homocysteine. O-Succinyl-L-homoserine + Hydrogen sulfide <=> L-Homocysteine + Succinate (R01288, EC 2.5.1.48). Catalysed by cystathionine gamma-synthase: Amir_0702.
- (Indol-3-yl)acetamide <=> Indole-3-acetate. (Indol-3-yl)acetamide + H2O <=> Indole-3-acetate + Ammonia (R03096, EC 3.5.1.4). Catalysed by amidase: Amir_3429.
- 3,4-Dihydroxyphenylacetaldehyde <=> 3,4-Dihydroxyphenylacetate. 3,4-Dihydroxyphenylacetaldehyde + NAD+ + H2O <=> 3,4-Dihydroxyphenylacetate + NADH + H+ (R03300, EC 1.2.1.39). Catalysed by phenylacetaldehyde dehydrogenase: Amir_2785.
- L-Formylkynurenine <=> Formylanthranilate. L-Formylkynurenine + H2O <=> Formylanthranilate + L-Alanine (R03936, EC 3.7.1.3). Catalysed by kynureninase: Amir_0265.
- Anthranilate <=> L-Kynurenine. L-Kynurenine + H2O <=> Anthranilate + L-Alanine (R00987, EC 3.7.1.3). Catalysed by kynureninase: Amir_0265.
- 3-Hydroxyanthranilate <=> Cinnavalininate. 2 3-Hydroxyanthranilate + 4 Oxygen <=> Cinnavalininate + 2 Superoxide + 2 Hydrogen peroxide + 2 H+ (R02670, EC 1.11.1.21, 1.11.1.6). Catalysed by catalase: Amir_4417; catalase-peroxidase: Amir_4193.
- Nicotinate D-ribonucleotide <=> Nicotinate. Nicotinate D-ribonucleotide + Diphosphate + ADP + Orthophosphate <=> Nicotinate + 5-Phospho-alpha-D-ribose 1-diphosphate + ATP + H2O + H+ (R01724, EC 6.3.4.21). Catalysed by nicotinate phosphoribosyltransferase: Amir_1004.
- Nicotinate <=> Nicotinamide. Nicotinamide + H2O <=> Nicotinate + Ammonia (R01268, EC 3.5.1.19). Catalysed by nicotinamidase/pyrazinamidase: Amir_1003.
- Nicotinate D-ribonucleotide <=> Deamino-NAD+. Deamino-NAD+ + H2O <=> AMP + Nicotinate D-ribonucleotide (R03004, EC 3.6.1.22). Catalysed by NAD+ diphosphatase: Amir_0865.
- Nicotinate D-ribonucleotide <=> Nicotinate D-ribonucleoside. Nicotinate D-ribonucleotide + H2O <=> Nicotinate D-ribonucleoside + Orthophosphate (R03346, EC 3.1.3.5). Catalysed by 5'-nucleotidase: Amir_0143; 5'-nucleotidase: Amir_0473; 5'/3'-nucleotidase: Amir_4943.
- Nicotinate D-ribonucleoside <=> Nicotinate. Nicotinate D-ribonucleoside + Orthophosphate <=> Nicotinate + alpha-D-Ribose 1-phosphate + H+ (R02295, EC 2.4.2.1). Catalysed by purine-nucleoside phosphorylase: Amir_6421.
- NAD+ <=> NADP+. ATP + NAD+ <=> ADP + NADP+ (R00104, EC 2.7.1.23). Catalysed by NAD+ kinase: Amir_5440.
- NAD+ <=> NADP+. NADPH + NAD+ <=> NADP+ + NADH (R00112, EC 1.6.1.1). Catalysed by NAD(P) transhydrogenase: Amir_5462.
- NAD+ <=> Nicotinamide. NAD+ + Histone N6-acetyl-L-lysine + H2O <=> Nicotinamide + Histone-L-lysine + O-Acetyl-ADP-ribose + H+ (R10633, EC 2.3.1.286). Catalysed by NAD-dependent protein deacetylase/lipoamidase: Amir_2137.
- NAD+ <=> Nicotinamide. NAD+ + Protein N6-acetyl-L-lysine + H2O <=> Nicotinamide + Protein lysine + O-Acetyl-ADP-ribose + H+ (R10634, EC 2.3.1.286). Catalysed by NAD-dependent protein deacetylase/lipoamidase: Amir_2137.
- NAD+ <=> NADP+. NADPH + NAD+ + H+ <=> NADP+ + NADH + H+ (R13176, EC 7.1.1.1). Catalysed by proton-translocating NAD(P)+ transhydrogenase subunit beta: Amir_4747.
- dGDP <=> dGTP. dGTP + Pyruvate <=> dGDP + Phosphoenolpyruvate (R01858, EC 2.7.1.40). Catalysed by pyruvate kinase: Amir_5687.
- dGDP <=> dGMP. ATP + dGMP <=> ADP + dGDP (R02090, EC 2.7.4.8). Catalysed by guanylate kinase: Amir_5238.
- dCDP <=> dCMP. ATP + dCMP <=> ADP + dCDP (R01665, EC 2.7.4.25). Catalysed by CMP/dCMP kinase: Amir_1614.
- Links Enzyme N6-(lipoyl)lysine + 4-Methyl-2-oxopentanoate and [Dihydrolipoyllysine-residue (2-methylpropanoyl)transferase] S-(3-methylbutanoyl)dihydrolipoyllysine. 4-Methyl-2-oxopentanoate + Enzyme N6-(lipoyl)lysine <=> [Dihydrolipoyllysine-residue (2-methylpropanoyl)transferase] S-(3-methylbutanoyl)dihydrolipoyllysine + CO2 (R01702, EC 1.2.4.4). Catalysed by 2-oxoisovalerate dehydrogenase E1 component subunit alpha: Amir_5003, Amir_6983; 2-oxoisovalerate dehydrogenase E1 component subunit beta: Amir_5002, Amir_6982.
- 1,4-beta-D-Mannan <=> D-Mannose. 1,4-beta-D-Mannan + (n-1) H2O <=> n D-Mannose (R01332, EC 3.2.1.78). Catalysed by mannan endo-1,4-beta-mannosidase: Amir_1830, Amir_4152.
- GDP-mannose <=> GDP-L-gulose (R07672, EC 5.1.3.18). Catalysed by GDP-D-mannose 3', 5'-epimerase: Amir_3678.
- GDP-L-gulose <=> GDP-L-galactose (R07673, EC 5.1.3.-). Catalysed by GDP-D-mannose 3', 5'-epimerase: Amir_3678.
- L-Alanine <=> Pyruvate. L-Alanine + NAD+ + H2O <=> Pyruvate + Ammonia + NADH + H+ (R00396, EC 1.4.1.1). Catalysed by alanine dehydrogenase: Amir_6248.
- L-Alanine <=> D-Alanine (R00401, EC 5.1.1.1). Catalysed by alanine racemase: Amir_6556.
- L-Citrulline <=> L-Arginine. L-Arginine + H2O <=> L-Citrulline + Ammonia (R00552, EC 3.5.3.6). Catalysed by arginine deiminase: Amir_0083.
- N(omega)-Hydroxyarginine <=> Nitric oxide. 2 N(omega)-Hydroxyarginine + Reduced flavodoxin + 2 Oxygen <=> 2 L-Citrulline + 2 Nitric oxide + Oxidized flavodoxin + 2 H2O (R11713, EC 1.14.14.47). Catalysed by nitric-oxide synthase, bacterial: Amir_1303.
- 4-Guanidinobutanamide <=> 4-Guanidinobutanoate. 4-Guanidinobutanamide + H2O <=> 4-Guanidinobutanoate + Ammonia (R03180, EC 3.5.1.4). Catalysed by amidase: Amir_3429.
- 4-Guanidinobutanoate <=> 4-Aminobutanoate. L-Arginine + 4-Aminobutanoate <=> L-Ornithine + 4-Guanidinobutanoate (R01989, EC 2.1.4.1). Catalysed by glycine amidinotransferase: Amir_2021.
- D-Arginine <=> 5-Guanidino-2-oxopentanoate. D-Arginine + H2O + Oxygen <=> 5-Guanidino-2-oxopentanoate + Ammonia + Hydrogen peroxide (R02923, EC 1.4.3.3). Catalysed by D-amino-acid oxidase: Amir_4180.
- L-Arginine <=> N(omega)-Hydroxyarginine. 2 L-Arginine + 2 Reduced flavodoxin + 2 Oxygen <=> 2 N(omega)-Hydroxyarginine + 2 Oxidized flavodoxin + 2 H2O (R11712, EC 1.14.14.47). Catalysed by nitric-oxide synthase, bacterial: Amir_1303.
- L-Citrulline <=> L-Arginine. 2 L-Arginine + 3 Reduced flavodoxin + 4 Oxygen <=> 2 L-Citrulline + 2 Nitric oxide + 3 Oxidized flavodoxin + 4 H2O (R11711, EC 1.14.14.47). Catalysed by nitric-oxide synthase, bacterial: Amir_1303.
- GDP-valienol + Validamine 7-phosphate <=> Validoxylamine A 7'-phosphate. GDP-valienol + Validamine 7-phosphate <=> Validoxylamine A 7'-phosphate + GDP (R11497, EC 2.5.1.135). Catalysed by validamine 7-phosphate valienyltransferase: Amir_1997.
- Indole <=> L-Tryptophan. L-Serine + Indole <=> L-Tryptophan + H2O (R00674, EC 4.2.1.20). Catalysed by tryptophan synthase alpha chain: Amir_5700; tryptophan synthase beta chain: Amir_5701.
- Pyridoxal phosphate <=> Pyridoxamine phosphate. Pyridoxamine phosphate + H2O + Oxygen <=> Pyridoxal phosphate + Ammonia + Hydrogen peroxide (R00277, EC 1.4.3.5). Catalysed by pyridoxamine 5'-phosphate oxidase: Amir_0501.
- D-Gluconic acid <=> 6-Phospho-D-gluconate. ATP + D-Gluconic acid <=> ADP + 6-Phospho-D-gluconate (R01737, EC 2.7.1.12). Catalysed by gluconokinase: Amir_0219.
- O-Phospho-L-serine <=> L-Cysteine. O-Phospho-L-serine + Hydrogen sulfide <=> L-Cysteine + Orthophosphate (R07274, EC 2.5.1.47). Catalysed by cysteine synthase: Amir_3847, Amir_6696.
- O-Phospho-L-serine <=> S-Sulfo-L-cysteine. O-Phospho-L-serine + Thiosulfate <=> S-Sulfo-L-cysteine + Orthophosphate (R12092, EC 2.8.5.1). Catalysed by S-sulfo-L-cysteine synthase (3-phospho-L-serine-dependent): Amir_4500, Amir_4781.
- 3-Hydroxy-9,10-secoandrosta-1,3,5(10)-triene-9,17-dione <=> 3,4-Dihydroxy-9,10-secoandrosta-1,3,5(10)-triene-9,17-dione. 3-Hydroxy-9,10-secoandrosta-1,3,5(10)-triene-9,17-dione + Reduced FMN + Oxygen <=> 3,4-Dihydroxy-9,10-secoandrosta-1,3,5(10)-triene-9,17-dione + FMN + H2O (R09819, EC 1.14.14.12). Catalysed by 3-hydroxy-9,10-secoandrosta-1,3,5(10)-triene-9,17-dione monooxygenase reductase component: Amir_4448.
- Thymine <=> Thymidine. Thymidine + Orthophosphate <=> Thymine + 2-Deoxy-D-ribose 1-phosphate (R01570, EC 2.4.2.4). Catalysed by thymidine phosphorylase: Amir_4730, Amir_6449.
- Thymidine <=> dTMP. ATP + Thymidine <=> ADP + dTMP (R01567, EC 2.7.1.21). Catalysed by thymidine kinase: Amir_3408.
- dTTP <=> dTMP. dTTP + H2O <=> dTMP + Diphosphate (R11323, EC 3.6.1.-). Catalysed by nucleoside triphosphate pyrophosphatase: Amir_6393.
- Thymidine <=> dTMP. dTMP + H2O <=> Thymidine + Orthophosphate (R01569, EC 3.1.3.5). Catalysed by 5'-nucleotidase: Amir_0143; 5'-nucleotidase: Amir_0473; 5'/3'-nucleotidase: Amir_4943.
- 7,8-Diaminononanoate <=> 8-Amino-7-(carboxyamino)nonanoate. 7,8-Diaminononanoate + CO2 <=> 8-Amino-7-(carboxyamino)nonanoate (R12933, EC 6.3.3.3). Catalysed by dethiobiotin synthetase: Amir_5739.
- 3-Hydroxypimeloyl-CoA <=> 3-Oxopimeloyl-CoA. 3-Hydroxypimeloyl-CoA + NAD+ <=> 3-Oxopimeloyl-CoA + NADH + H+ (R05305, EC 1.1.1.35). Catalysed by 3-hydroxyacyl-CoA dehydrogenase / enoyl-CoA hydratase / 3-hydroxybutyryl-CoA epimerase: Amir_4372, Amir_5669.
- 3-Oxopimeloyl-CoA <=> Glutaryl-CoA. 3-Oxopimeloyl-CoA + CoA <=> Glutaryl-CoA + Acetyl-CoA (R05586, EC 2.3.1.16). Catalysed by acetyl-CoA acyltransferase: Amir_1544.
- Biotin <=> Biotinyl-5'-AMP. ATP + Biotin <=> Diphosphate + Biotinyl-5'-AMP (R01074, EC 6.3.4.15). Catalysed by BirA family transcriptional regulator, biotin operon repressor / biotin---[acetyl-CoA-carboxylase] ligase: Amir_6389.
- Biotinyl-5'-AMP <=> Holo-[carboxylase]. Biotinyl-5'-AMP + Apo-[carboxylase] <=> AMP + Holo-[carboxylase] (R05145, EC 6.3.4.15). Catalysed by BirA family transcriptional regulator, biotin operon repressor / biotin---[acetyl-CoA-carboxylase] ligase: Amir_6389.
- Urea <=> HCO3-. Urea + 2 H2O <=> HCO3- + 2 Ammonia (R13420, EC 3.5.1.5). Catalysed by urease subunit alpha: Amir_0506; urease subunit beta: Amir_0507; urease subunit gamma: Amir_0508.
- HCO3- <=> CO2. HCO3- + H+ <=> CO2 + H2O (R10092, EC 4.2.1.1). Catalysed by carbonic anhydrase: Amir_2138.
- ADP-glucose <=> alpha-Maltose 1-phosphate. ADP-glucose + D-Glucose 1-phosphate <=> ADP + alpha-Maltose 1-phosphate (R11530, EC 2.4.1.342). Catalysed by alpha-maltose-1-phosphate synthase: Amir_0793.
- alpha-Maltose 1-phosphate <=> Amylose. alpha-Maltose 1-phosphate + Amylose(n) <=> Orthophosphate + Amylose(n+2) (R09994, EC 2.4.99.16). Catalysed by starch synthase (maltosyl-transferring): Amir_6072.
- Starch <=> Dextrin. Starch <=> Dextrin + Maltose (R02112, EC 3.2.1.1). Catalysed by alpha-amylase: Amir_1130; maltose alpha-D-glucosyltransferase / alpha-amylase: Amir_6073.
- Maltodextrin <=> Maltose. Maltodextrin + H2O <=> Maltose (R11262, EC 3.2.1.1). Catalysed by alpha-amylase: Amir_1130; maltose alpha-D-glucosyltransferase / alpha-amylase: Amir_6073.
- Maltose <=> D-Glucose. Maltose + H2O <=> 2 D-Glucose (R00028, EC 3.2.1.20). Catalysed by alpha-glucosidase: Amir_1134.
- Maltose <=> alpha,alpha-Trehalose (R01557, EC 5.4.99.16). Catalysed by maltose alpha-D-glucosyltransferase / alpha-amylase: Amir_6073.
- Maltose <=> D-Glucose. Amylose + n D-Glucose <=> n Maltose (R05196, EC 2.4.1.25). Catalysed by 4-alpha-glucanotransferase: Amir_5116.
- Maltose <=> alpha-Maltose 1-phosphate. ATP + Maltose <=> ADP + alpha-Maltose 1-phosphate (R09945, EC 2.7.1.175). Catalysed by maltokinase: Amir_6074.
- S-Adenosyl-L-homocysteine <=> S-Inosyl-L-homocysteine. S-Adenosyl-L-homocysteine + H2O <=> S-Inosyl-L-homocysteine + Ammonia (R00193, EC 3.5.4.28). Catalysed by 5-methylthioadenosine/S-adenosylhomocysteine deaminase: Amir_7024.
- 4a-Hydroxytetrahydrobiopterin <=> Dihydrobiopterin. 4a-Hydroxytetrahydrobiopterin <=> Dihydrobiopterin + H2O (R04734, EC 4.2.1.96). Catalysed by 4a-hydroxytetrahydrobiopterin dehydratase: Amir_0745.
- Naringenin 7-O-beta-D-glucoside <=> Naringin. Naringin + H2O <=> Naringenin 7-O-beta-D-glucoside + beta-L-Rhamnose (R13064, EC 3.2.1.40). Catalysed by alpha-L-rhamnosidase: Amir_2047.
- Naringenin <=> Naringenin 7-O-beta-D-glucoside. Naringenin 7-O-beta-D-glucoside + H2O <=> Naringenin + beta-D-Glucose (R13081, EC 3.2.1.21). Catalysed by beta-glucosidase: Amir_2168, Amir_2978, Amir_4612, Amir_4872, Amir_4963; beta-glucosidase: Amir_0033, Amir_1683, Amir_1788.
- (S)-4-Hydroxymandelonitrile <=> Dhurrin. Dhurrin + H2O <=> (S)-4-Hydroxymandelonitrile + beta-D-Glucose (R10035, EC 3.2.1.21). Catalysed by beta-glucosidase: Amir_2168, Amir_2978, Amir_4612, Amir_4872, Amir_4963; beta-glucosidase: Amir_0033, Amir_1683, Amir_1788.
- Sphinganine 1-phosphate <=> Ethanolamine phosphate. Sphinganine 1-phosphate <=> Ethanolamine phosphate + Hexadecanal (R02464, EC 4.1.2.27). Catalysed by sphinganine-1-phosphate aldolase: Amir_3771.
- Reduced FMN <=> FMN. Reduced FMN + NADP+ <=> FMN + NADPH + H+ (R05706, EC 1.5.1.38). Catalysed by FMN reductase: Amir_0225, Amir_0882, Amir_2285.
- Reduced FMN <=> Dimethylbenzimidazole. Reduced FMN + Oxygen <=> Dimethylbenzimidazole + D-Erythrose 4-phosphate + H2O (R09083, EC 1.13.11.79). Catalysed by 5,6-dimethylbenzimidazole synthase: Amir_0603.
- L-Ribulose 5-phosphate <=> L-Ribulose. ATP + L-Ribulose <=> ADP + L-Ribulose 5-phosphate (R02439, EC 2.7.1.16). Catalysed by L-ribulokinase: Amir_1861.
- D-Galacturonate <=> D-Galactaro-1,5-lactone. D-Galacturonate + NAD+ <=> D-Galactaro-1,5-lactone + NADH + H+ (R10841, EC 1.1.1.203). Catalysed by uronate dehydrogenase: Amir_1485.
- dTDP-3-amino-2,3,6-trideoxy-C-methyl-D-erythro-hexopyranos-4-ulose <=> dTDP-L-4-oxovancosamine (R06628, EC 5.1.3.-). Catalysed by 5-epimerase: Amir_6280.
- 5-Oxoproline <=> L-Glutamate. ATP + 5-Oxoproline + 2 H2O <=> ADP + Orthophosphate + L-Glutamate (R00251, EC 3.5.2.9). Catalysed by 5-oxoprolinase (ATP-hydrolysing) subunit A: Amir_5927.
- Propanoate <=> Propanoyl-CoA. ATP + Propanoate + CoA <=> AMP + Diphosphate + Propanoyl-CoA (R00925, EC 6.2.1.1). Catalysed by acetyl-CoA synthetase: Amir_0262, Amir_2275.
- Propanoate <=> Propanoyl phosphate. ATP + Propanoate <=> ADP + Propanoyl phosphate (R01353, EC 2.7.2.1). Catalysed by acetate kinase: Amir_1919, Amir_3369.
- D-Tagatose 6-phosphate <=> D-Tagatose 1,6-bisphosphate. D-Tagatose 6-phosphate + ATP <=> D-Tagatose 1,6-bisphosphate + ADP (R03236, EC 2.7.1.11). Catalysed by ATP-dependent phosphofructokinase / diphosphate-dependent phosphofructokinase: Amir_1394.
- myo-Inositol 4-phosphate <=> myo-Inositol. myo-Inositol 4-phosphate + H2O <=> myo-Inositol + Orthophosphate (R01186, EC 3.1.3.25). Catalysed by myo-inositol-1(or 4)-monophosphatase: Amir_1511, Amir_3024, Amir_4219, Amir_6491, Amir_6685.
- Glycerone <=> Glycerone phosphate. Phosphoenolpyruvate + Glycerone <=> Pyruvate + Glycerone phosphate (R01012, EC 2.7.1.121). Catalysed by phosphoenolpyruvate---glycerone phosphotransferase subunit DhaK: Amir_6114; phosphoenolpyruvate---glycerone phosphotransferase subunit DhaL: Amir_6113; phosphoenolpyruvate---glycerone phosphotransferase subunit DhaM: Amir_6112.
- Putrescine <=> N-Acetylputrescine. Acetyl-CoA + Putrescine <=> CoA + N-Acetylputrescine (R01154, EC 2.3.1.57). Catalysed by diamine N-acetyltransferase: Amir_6318.
- Putrescine <=> 4-Aminobutyraldehyde. Putrescine + 2-Oxoglutarate <=> 4-Aminobutyraldehyde + L-Glutamate (R01155, EC 2.6.1.82). Catalysed by putrescine aminotransferase: Amir_3615.
- 3,4-Dihydroxymandelaldehyde <=> 3,4-Dihydroxyphenylethyleneglycol. 3,4-Dihydroxyphenylethyleneglycol + NAD+ <=> 3,4-Dihydroxymandelaldehyde + NADH + H+ (R04880, EC 1.1.1.1). Catalysed by alcohol dehydrogenase, propanol-preferring: Amir_1905, Amir_3142.
- Creatinine <=> N-Methylhydantoin. Creatinine + H2O <=> N-Methylhydantoin + Ammonia (R02922, EC 3.5.4.21). Catalysed by cytosine/creatinine deaminase: Amir_5409.
- N-Methylhydantoin <=> N-Carbamoylsarcosine. ATP + N-Methylhydantoin + 2 H2O <=> ADP + Orthophosphate + N-Carbamoylsarcosine (R03187, EC 3.5.2.14). Catalysed by N-methylhydantoinase A: Amir_2850; N-methylhydantoinase B: Amir_2849.
- L-Glutamate 5-semialdehyde <=> L-Glutamate. L-Glutamate 5-semialdehyde + NAD+ + H2O <=> L-Glutamate + NADH + H+ (R00245, EC 1.2.1.88). Catalysed by 1-pyrroline-5-carboxylate dehydrogenase: Amir_1082, Amir_3077.
- 3'-Phosphoadenylyl sulfate <=> Adenylyl sulfate. 3'-Phosphoadenylyl sulfate + H2O <=> Adenylyl sulfate + Orthophosphate (R00508, EC 3.1.3.7). Catalysed by bifunctional oligoribonuclease and PAP phosphatase NrnA: Amir_5831.
- D-Galactose <=> D-Tagatose (R13545, EC 5.3.1.4). Catalysed by L-arabinose isomerase: Amir_1863.
- UDP-L-arabinose <=> UDP-L-arabinofuranose (R09009, EC 5.4.99.9). Catalysed by UDP-galactopyranose mutase: Amir_0128.
- Arabinan <=> L-Arabinose. Arabinan + H2O <=> Arabinan + L-Arabinose (R01762, EC 3.2.1.55). Catalysed by alpha-L-arabinofuranosidase: Amir_1930, Amir_2575; arabinoxylan arabinofuranohydrolase: Amir_3213.
- Lactose <=> alpha-D-Glucose + D-Galactose. Lactose + H2O <=> alpha-D-Glucose + D-Galactose (R01678, EC 3.2.1.23). Catalysed by beta-galactosidase: Amir_4634.
- Raffinose <=> Sucrose. Raffinose + H2O <=> D-Galactose + Sucrose (R01103, EC 3.2.1.22). Catalysed by alpha-galactosidase: Amir_1044, Amir_1665, Amir_6181.
- Melibiose <=> D-Glucose. Melibiose + H2O <=> D-Galactose + D-Glucose (R01101, EC 3.2.1.22). Catalysed by alpha-galactosidase: Amir_1044, Amir_1665, Amir_6181.
- D-Gal alpha 1->6D-Gal alpha 1->6D-Glucose <=> D-Galactose. D-Gal alpha 1->6D-Gal alpha 1->6D-Glucose + H2O <=> D-Galactose + Melibiose (R05549, EC 3.2.1.22). Catalysed by alpha-galactosidase: Amir_1044, Amir_1665, Amir_6181.
- Raffinose <=> Stachyose. Stachyose + H2O <=> Raffinose + D-Galactose (R03634, EC 3.2.1.22). Catalysed by alpha-galactosidase: Amir_1044, Amir_1665, Amir_6181.
- sn-Glycerol 3-phosphate <=> Glycerol. sn-Glycerol 3-phosphate + H2O <=> Glycerol + Orthophosphate (R00841, EC 3.1.3.21). Catalysed by glycerol-1-phosphatase: Amir_5443.
- sn-Glycerol 3-phosphate <=> Glycerone phosphate. sn-Glycerol 3-phosphate + NAD+ <=> Glycerone phosphate + NADH + H+ (R00842, EC 1.1.1.94). Catalysed by glycerol-3-phosphate dehydrogenase (NAD(P)+): Amir_5998.
- sn-Glycerol 3-phosphate <=> Glycerone phosphate. sn-Glycerol 3-phosphate + NADP+ <=> Glycerone phosphate + NADPH + H+ (R00844, EC 1.1.1.94). Catalysed by glycerol-3-phosphate dehydrogenase (NAD(P)+): Amir_5998.
- sn-Glycerol 3-phosphate <=> Glycerol. ATP + Glycerol <=> ADP + sn-Glycerol 3-phosphate (R00847, EC 2.7.1.30). Catalysed by glycerol kinase: Amir_6409.
- sn-Glycerol 3-phosphate <=> Glycerone phosphate. sn-Glycerol 3-phosphate + FAD <=> Glycerone phosphate + FADH2 (R00848, EC 1.1.5.3). Catalysed by glycerol-3-phosphate dehydrogenase: Amir_6411.
- 1,2-Diacyl-sn-glycerol <=> Phosphatidate. ATP + 1,2-Diacyl-sn-glycerol <=> ADP + Phosphatidate (R02240, EC 2.7.1.107). Catalysed by diacylglycerol kinase (ATP): Amir_2253.
- 1,2-Diacyl-sn-glycerol <=> 3-D-Glucosyl-1,2-diacylglycerol. UDP-glucose + 1,2-Diacyl-sn-glycerol <=> UDP + 3-D-Glucosyl-1,2-diacylglycerol (R02689, EC 2.4.1.336). Catalysed by 1,2-diacylglycerol 3-beta-glucosyltransferase: Amir_0997.
- N-Acetyl-D-glucosamine 6-phosphate <=> D-Glucosamine 6-phosphate. N-Acetyl-D-glucosamine 6-phosphate + H2O <=> D-Glucosamine 6-phosphate + Acetate (R02059, EC 3.5.1.25). Catalysed by N-acetylglucosamine-6-phosphate deacetylase: Amir_6924.
- N-Acetyl-D-glucosamine 6-phosphate <=> N-Acetylmuramic acid 6-phosphate. (R)-Lactate + N-Acetyl-D-glucosamine 6-phosphate <=> N-Acetylmuramic acid 6-phosphate + H2O (R08555, EC 4.2.1.126). Catalysed by N-acetylmuramic acid 6-phosphate etherase: Amir_0268.
- cis-4-Hydroxy-D-proline <=> 1-Pyrroline-4-hydroxy-2-carboxylate. cis-4-Hydroxy-D-proline + Oxygen <=> 1-Pyrroline-4-hydroxy-2-carboxylate + Hydrogen peroxide (R04221, EC 1.4.3.3). Catalysed by D-amino-acid oxidase: Amir_4180.
- 3-(Methylthio)propanoate <=> 1,2-Dihydroxy-5-(methylthio)pent-1-en-3-one. 1,2-Dihydroxy-5-(methylthio)pent-1-en-3-one + Oxygen <=> 3-(Methylthio)propanoate + Formate + CO (R07363, EC 1.13.11.53). Catalysed by 1,2-dihydroxy-3-keto-5-methylthiopentene dioxygenase: Amir_0987.
- 1-Aminocyclopropane-1-carboxylate <=> 2-Oxobutanoate. 1-Aminocyclopropane-1-carboxylate + H2O <=> 2-Oxobutanoate + Ammonia (R00997, EC 3.5.99.7). Catalysed by 1-aminocyclopropane-1-carboxylate deaminase: Amir_1412.
- Lactosylceramide <=> Globotriaosylceramide. H2O + Globotriaosylceramide <=> D-Galactose + Lactosylceramide (R05961, EC 3.2.1.22). Catalysed by alpha-galactosidase: Amir_1044, Amir_1665, Amir_6181.
- Globotriaosylceramide <=> Globoside. H2O + Globoside <=> N-Acetyl-D-galactosamine + Globotriaosylceramide (R05963, EC 3.2.1.52). Catalysed by hexosaminidase: Amir_0449, Amir_1091.
- GM3 <=> GM2. GM2 + H2O <=> GM3 + N-Acetyl-D-galactosamine (R06004, EC 3.2.1.52). Catalysed by hexosaminidase: Amir_0449, Amir_1091.
- CDP-diacylglycerol <=> Phosphatidylglycerophosphate. CDP-diacylglycerol + sn-Glycerol 3-phosphate <=> CMP + Phosphatidylglycerophosphate (R01801, EC 2.7.8.5). Catalysed by CDP-diacylglycerol---glycerol-3-phosphate 3-phosphatidyltransferase: Amir_5799.
- CDP-diacylglycerol + Phosphatidylglycerol <=> Cardiolipin. Phosphatidylglycerol + CDP-diacylglycerol <=> Cardiolipin + CMP (R02030, EC 2.7.8.41). Catalysed by cardiolipin synthase (CMP-forming): Amir_5358.
- D-Glucose 6-phosphate <=> D-Glucose. ATP + D-Glucose <=> ADP + D-Glucose 6-phosphate (R00299, EC 2.7.1.2). Catalysed by glucokinase: Amir_1389, Amir_6923, Amir_7000.
- D-Glucose 6-phosphate <=> D-Fructose 6-phosphate (R00771, EC 5.3.1.9). Catalysed by glucose-6-phosphate isomerase: Amir_5188.
- D-Glucose 6-phosphate <=> 1D-myo-Inositol 3-phosphate (R07324, EC 5.5.1.4). Catalysed by myo-inositol-1-phosphate synthase: Amir_7031.
- D-Ornithine <=> 5-Amino-2-oxopentanoic acid. D-Ornithine + H2O + Oxygen <=> 5-Amino-2-oxopentanoic acid + Ammonia + Hydrogen peroxide (R02457, EC 1.4.3.3). Catalysed by D-amino-acid oxidase: Amir_4180.
- Lactosylceramide <=> Glucosylceramide. Lactosylceramide + H2O <=> Glucosylceramide + D-Galactose (R03355, EC 3.2.1.23). Catalysed by beta-galactosidase: Amir_4634.
- Lactosylceramide sulfate <=> Gangliotriaosylceramide-II3 sulfate. Gangliotriaosylceramide-II3 sulfate + H2O <=> Lactosylceramide sulfate + N-Acetyl-D-galactosamine (R12963, EC 3.2.1.52). Catalysed by hexosaminidase: Amir_0449, Amir_1091.
- Glutathione <=> Cys-Gly. Glutathione + H2O <=> Cys-Gly + L-Glutamate (R00494, EC 3.4.19.13). Catalysed by gamma-glutamyltranspeptidase / glutathione hydrolase: Amir_0049, Amir_5232.
- Cys-Gly <=> Glycine + L-Cysteine. Cys-Gly + H2O <=> L-Cysteine + Glycine (R00899, EC 3.4.11.2). Catalysed by aminopeptidase N: Amir_1142.
- Glutathione <=> (5-L-Glutamyl)-L-amino acid. Glutathione + L-Amino acid <=> Cys-Gly + (5-L-Glutamyl)-L-amino acid (R01262, EC 2.3.2.2). Catalysed by gamma-glutamyltranspeptidase / glutathione hydrolase: Amir_0049, Amir_5232.
- R-S-Glutathione <=> R-S-Cysteinylglycine. R-S-Glutathione + H2O <=> R-S-Cysteinylglycine + L-Glutamate (R03916, EC 2.3.2.2). Catalysed by gamma-glutamyltranspeptidase / glutathione hydrolase: Amir_0049, Amir_5232.
- R-S-Cysteinylglycine <=> S-Substituted L-cysteine. R-S-Cysteinylglycine + H2O <=> S-Substituted L-cysteine + Glycine (R04951, EC 3.4.11.2). Catalysed by aminopeptidase N: Amir_1142.
- Glutathione disulfide <=> Glutathione. Hydrogen peroxide + 2 Glutathione <=> Glutathione disulfide + 2 H2O (R00274, EC 1.11.1.9). Catalysed by glutathione peroxidase: Amir_6245.
- L-Fucose <=> L-Fucono-1,5-lactone. L-Fucose + NAD+ <=> L-Fucono-1,5-lactone + NADH + H+ (R08926, EC 1.1.1.122). Catalysed by D-threo-aldose 1-dehydrogenase: Amir_0396.

This pathway is Metabolic pathways - Actinosynnema mirum.
KEGG pathway ami01100
